One subsystem of The modle of strain K12 (y1zh2/the-GEM-of-Kosakonia), a genome-scale metabolic model of an organism or community that the file does not name: 10 reactions and 5 genes.
The model file names no subsystems; reactions are grouped by the subsystem or pathway that their identifiers have in BiGG, VMH, KEGG or MetaCyc, so a group may be only a fragment of its pathway.

1. L-aminoadipate-semialdehyde dehydrogenase (NADH), EC 1.2.1.31
   L 2 Aminoadipate 6 semialdehyde + H2O + NAD+ → L 2 Aminoadipate + 2 H+ + NADH  (cytosol)
   Rhea 12308, 12309; KEGG R03102; MetaNetX MNXR95158

2. 2 aminoadipate transaminase, EC 2.6.1.39
   2 Oxoadipate + L-Glutamate ⇌ L 2 Aminoadipate + 2-Oxoglutarate  (cytosol)
   Genes: orf02918
   Rhea 12601, 12602; KEGG R01939; MetaNetX MNXR95160

3. 5-aminopentanoate:2-oxoglutarate aminotransferase, EC 2.6.1.48
   5-Aminopentanoate + 2-Oxoglutarate ⇌ L-Glutamate + 5-Oxopentanoate  (cytosol)
   Rhea 10212, 10213; KEGG R02274; MetaNetX MNXR95904

4. Glutarate-semialdehyde:NAD+ oxidoreductase, EC 1.2.1.20
   H2O + NAD+ + 5-Oxopentanoate ⇌ Glutarate + 2 H+ + NADH  (cytosol)
   Genes: orf00444 or orf03706
   Rhea 12064, 12065; KEGG R02401; MetaNetX MNXR102248

5. Glutaryl-CoA synthetase, EC 6.2.1.6
   ATP + CoA + Glutarate → ADP + Glutaryl-CoA mitochondria + Phosphate  (cytosol)
   Genes: orf03035
   Rhea 14169, 14170; KEGG R02402; MetaNetX MNXR100212

6. Glutaryl CoAdihydrolipoamide S succinyltransferase, EC 2.3.1.61
   S-Glutaryldihydrolipoamide + CoA ⇌ Dihydrolipoamide + Glutaryl-CoA mitochondria  (cytosol)
   MetaNetX MNXR100213

7. Glutaryl-CoA dehydrogenase (citosol), EC 1.3.8.6, 1.3.99.7
   FAD + Glutaryl-CoA mitochondria + H+ → Crotonoyl-CoA + CO2 + FADH2  (cytosol)
   Rhea 13389, 13390; KEGG R02487; MetaNetX MNXR100293

8. Cadaverine aminotranferase
   1,5-Diaminopentane + 2-Oxoglutarate → L-Glutamate + H2O + H+ + Piperideine  (cytosol)
   MetaNetX MNXR97139

9. Piperideine dehydrogenase, EC 1.5.1
   2 H2O + NAD+ + Piperideine → 5-Aminopentanoate + H+ + NADH  (cytosol)
   Genes: orf00534
   MetaNetX MNXR103138

10. Lysine racemase, EC 5.1.1.5, 5.1.1.9
   L-Lysine ⇌ D-Lysine  (cytosol)
   Rhea 22864, 22865; KEGG R00460; MetaNetX MNXR101263

Subsystem: Lysine metabolism